One subsystem of SRR9206497.asm1 (Gibbons-Lab/2021_microbiome_course_data), a genome-scale metabolic model of an organism or community that the file does not name: 127 reactions and 98 genes.
The model file names no subsystems; reactions are grouped by the subsystem or pathway that their identifiers have in BiGG, VMH, KEGG or MetaCyc, so a group may be only a fragment of its pathway.

1. S-Propane-1,2-diol facilitated transport
   (S)-Propane-1,2-diol [extracellular space] <=> (S)-Propane-1,2-diol [cytosol]
   Genes: k141_76_100

2. Lacaldehyde reductase (S-propane-1,2-diol forming), EC 1.1.1.77
   H+ + L-Lactaldehyde + NADH <=> (S)-Propane-1,2-diol + NAD+  (cytosol)
   Genes: k141_99_30

3. 1,3-propanediol dehydrogenase
   3-Hydroxypropanal + H+ + NADPH <=> 1,3-Propanediol + NADP+  (cytosol)
   Genes: k141_66_28

4. 2-dehydro-D-gluconate reductase (NADH)
   2-Dehydro-D-gluconate + H+ + NADH => D-Gluconate + NAD+  (cytosol)
   Genes: k141_43_55

5. 5-keto-D-gluconate 5-reductase
   D-Gluconate + NAD+ <=> 5-Dehydro-D-gluconate + H+ + NADH  (cytosol)
   Genes: k141_85_5

6. 5-dehydro-D-gluconate reductase, EC 1.1.1.69
   5-Dehydro-D-gluconate + H+ + NADPH => D-Gluconate + NADP+  (cytosol)
   Genes: k141_85_5

7. L-idonate 5-dehydrogenase, EC 1.1.1.264, 1.1.1.366
   5-Dehydro-D-gluconate + H+ + NADH <=> L-Idonate + NAD+  (cytosol)

8. 2-dehydro-D-gluconate reductase (NADPH), EC 1.1.1.215
   2-Dehydro-D-gluconate + H+ + NADPH => D-Gluconate + NADP+  (cytosol)
   Genes: k141_43_55

9. Alpha-amylase (periplasm)
   1,4-alpha-D-glucan => Maltohexaose  (periplasm)
   Genes: k141_100_166 or k141_69_75

10. N-acetylmuramate 6-phosphate hydrolase, EC 4.2.1.126
   N-acetylmuramate 6-phosphate + H2O => N-Acetyl-D-glucosamine 6-phosphate + D-Lactate  (cytosol)
   Genes: k141_15_19

11. N-acetylglucosamine-6-phosphate deacetylase, EC 3.5.1.25
   N-Acetyl-D-glucosamine 6-phosphate + H2O => Acetate + D-Glucosamine 6-phosphate  (cytosol)
   Genes: k141_71_37

12. Glucosamine-6-phosphate deaminase, EC 3.5.99.6
   D-Glucosamine 6-phosphate + H2O => D-Fructose 6-phosphate + Ammonium  (cytosol)
   Genes: k141_108_27

13. D-fructose 6-phosphate phosphatase
   D-Fructose 6-phosphate + H2O => D-Fructose + Phosphate  (cytosol)
   Genes: k141_111_17 or k141_55_58

14. Hexokinase (D-fructose:ATP), EC 2.7.1.1, 2.7.1.4
   ATP + D-Fructose => ADP + D-Fructose 6-phosphate + H+  (cytosol)
   Genes: k141_100_125 or k141_45_171 or k141_52_74 or k141_61_53

15. Mannose-6-phosphate isomerase, EC 5.3.1.8
   D-Mannose 6-phosphate <=> D-Fructose 6-phosphate  (cytosol)
   Genes: k141_45_2 or k141_71_2 or k141_88_35

16. Xylose isomerase, EC 5.3.1.5
   D-Glucose <=> D-Fructose  (cytosol)
   Genes: k141_42_44

17. N-acetylmannosamine 6-phosphate epimerase, EC 5.1.3.9
   N-Acetyl-D-mannosamine 6-phosphate <=> N-Acetyl-D-glucosamine 6-phosphate  (cytosol)

18. Alcohol dehydrogenase (glycerol), EC 1.1.1.21, 1.1.1.72
   D-Glyceraldehyde + H+ + NADH <=> Glycerol + NAD+  (cytosol)
   Genes: k141_67_12 or k141_99_30 or (k141_66_28 and k141_67_12)

19. Alcohol dehydrogenase (butanol), EC 1.1.1.-
   Butanol + NAD+ <=> Butanal + H+ + NADH  (cytosol)
   Genes: k141_99_30

20. Aldehyde dehydrogenase (butanal, NAD)
   Butanal + H2O + NAD+ => Butyrate (n-C4:0) + 2 H+ + NADH  (cytosol)

21. Aldehyde dehydrogenase (propanal, NADP)
   H2O + NADP+ + Propanal => 2 H+ + NADPH + Propionate (n-C3:0)  (cytosol)
   Genes: k141_66_28

22. Acetate-CoA ligase (ADP-forming), EC 6.2.1.13
   ATP + CoA + Propionate (n-C3:0) => ADP + Phosphate + Propanoyl-CoA  (cytosol)
   Genes: k141_99_13

23. 2-methylcitrate synthase, EC 2.3.3.5
   H2O + Oxaloacetate + Propanoyl-CoA => 2-Methylcitrate + CoA + H+  (cytosol)
   Genes: k141_62_20

24. 2-methylcitrate dehydratase, EC 4.2.1.79
   2-Methylcitrate => Cis-2-Methylaconitate + H2O  (cytosol)

25. 2-methylisocitrate dehydratase, EC 4.2.1.99
   Cis-2-Methylaconitate + H2O <=> Methylisocitrate  (cytosol)
   Genes: k141_62_22

26. Methylisocitrate lyase, EC 4.1.3.30
   Methylisocitrate <=> Pyruvate + Succinate  (cytosol)
   Genes: k141_67_14

27. 3-oxoacid CoA-transferase (Succinyl-CoA: 3-methylbutanoate)
   3-Methylbutanoic acid + Succinyl-CoA <=> Isovaleryl-CoA + Succinate  (cytosol)
   Genes: k141_40_11

28. 3-Methylbutanoyl-CoA:(acceptor) 2,3-oxidoreductase, EC 1.3.8.4, 1.3.8.7, 1.3.99.10
   FAD + Isovaleryl-CoA <=> 3-Methylbut-2-enoyl-CoA + FADH2  (cytosol)

29. Propanoyl-CoA: succinate CoA-transferase, EC 2.8.3.1
   Propanoyl-CoA + Succinate => Propionate (n-C3:0) + Succinyl-CoA  (cytosol)
   Genes: k141_40_11

30. Propionate kinase, EC 2.7.2.15
   ADP + Propanoyl phosphate <=> ATP + Propionate (n-C3:0)  (cytosol)
   Genes: k141_72_22

31. Methylmalonyl-CoA mutase
   Succinyl-CoA => (S)-Methylmalonyl-CoA  (cytosol)
   Genes: k141_108_83

32. Methylmalonyl-CoA decarboxylase, EC 4.1.1.41, 4.1.1.9
   H+ + (S)-Methylmalonyl-CoA => CO2 + Propanoyl-CoA  (cytosol)
   Genes: k141_48_12

33. Phosphate acetyltransferase, EC 2.3.1.222, 2.3.1.8
   Phosphate + Propanoyl-CoA => CoA + Propanoyl phosphate  (cytosol)
   Genes: k141_72_21 or k141_78_12

34. Methylmalonyl-CoA epimerase, EC 5.1.99.1
   (R)-Methylmalonyl-CoA <=> (S)-Methylmalonyl-CoA  (cytosol)
   Genes: k141_48_13

35. Methylmalonyl-CoA mutase, EC 5.4.99.2
   Succinyl-CoA => (R)-Methylmalonyl-CoA  (cytosol)
   Genes: k141_108_83 or (k141_108_82 and k141_108_83)

36. Altronate hydrolase, EC 4.2.1.7
   D-Altronate => 2-Dehydro-3-deoxy-D-gluconate + H2O  (cytosol)
   Genes: k141_36_35

37. 2-dehydro-3-deoxygluconokinase, EC 2.7.1.178, 2.7.1.45
   2-Dehydro-3-deoxy-D-gluconate + ATP => 2-Dehydro-3-deoxy-D-gluconate 6-phosphate + ADP + H+  (cytosol)
   Genes: k141_36_33

38. N-acetyl-D-mannosamine kinase, EC 2.7.1.60
   N-Acetyl-D-mannosamine + ATP => N-Acetyl-D-mannosamine 6-phosphate + ADP + H+  (cytosol)
   Genes: k141_52_33 or k141_52_74 or k141_61_53

39. L-fucose isomerase, EC 5.3.1.3
   D Arabinose <=> D-Ribulose  (cytosol)

40. 3,5-cyclic-nucleotide phosphodiesterase
   Cyclic diguanosine monophosphate + H2O => 5-Phosphoguanylyl(3->5)guanosine + H+  (cytosol)
   Genes: k141_37_10 or k141_53_12 or k141_53_19 or k141_66_37

41. 2,4-dihydroxyhept-2-ene-1,7-dioic acid aldolase, EC 4.1.2.52
   2,4-Dihydroxyhept-2-enedioate => Pyruvate + Succinic semialdehyde  (cytosol)

42. 2,5-diketo-D-gluconate reductase
   2,5-diketo-D-gluconate + H+ + NADPH => 2-Dehydro-L-gulonate + NADP+  (cytosol)
   Genes: k141_42_15

43. 2-Dehydro-L-gulonate reductase to gluconate (NADH)
   2-Dehydro-L-gulonate + H+ + NADH => D-Gluconate + NAD+  (cytosol)
   Genes: k141_91_103

44. 2-Dehydro-L-gulonate reductase to gluconate (NADPH)
   2-Dehydro-L-gulonate + H+ + NADPH => D-Gluconate + NADP+  (cytosol)
   Genes: k141_91_103

45. 2-dehydro-L-gulonate reductase (NADH)
   2-Dehydro-L-gulonate + H+ + NADH => L-Idonate + NAD+  (cytosol)
   Genes: k141_43_55 or k141_91_103

46. 2-dehydro-L-gulonate reductase (NADPH)
   2-Dehydro-L-gulonate + H+ + NADPH => L-Idonate + NADP+  (cytosol)
   Genes: k141_43_55 or k141_91_103

47. 2,5-diketo-D-gluconate reductase (NADH)
   2,5-diketo-D-gluconate + H+ + NADH => 5-Dehydro-D-gluconate + NAD+  (cytosol)
   Genes: k141_43_55 or k141_91_103

48. 2,5-diketo-D-gluconate reductase (NADPH), EC 1.1.1.215
   2,5-diketo-D-gluconate + H+ + NADPH => 5-Dehydro-D-gluconate + NADP+  (cytosol)
   Genes: k141_43_55 or k141_91_103

49. Deoxyribokinase, EC 2.7.1.15
   ATP + Deoxyribose => 2-Deoxy-D-ribose 5-phosphate + ADP + H+  (cytosol)
   Genes: k141_100_125

50. Deoxyribose-phosphate aldolase, EC 4.1.2.4
   2-Deoxy-D-ribose 5-phosphate => Acetaldehyde + Glyceraldehyde 3-phosphate  (cytosol)
   Genes: k141_21_45

51. Aldehyde dehydrogenase (acetaldehyde, NADP), EC 1.2.1.-, 1.2.1.4, 1.2.1.5
   Acetaldehyde + H2O + NADP+ => Acetate + 2 H+ + NADPH  (cytosol)
   Genes: k141_21_18 or k141_66_28 or k141_76_65

52. Tagatose-bisphosphate aldolase, EC 4.1.2.40
   D-Tagatose 1,6-biphosphate <=> Dihydroxyacetone phosphate + Glyceraldehyde 3-phosphate  (cytosol)
   Genes: k141_48_7

53. Alkaline phosphatase, EC 3.1.3.1, 3.1.3.2
   Dihydroxyacetone phosphate + H2O => Dihydroxyacetone + Phosphate  (cytosol)
   Genes: k141_103_2 or k141_52_27 or k141_57_4 or k141_72_23

54. Dihydroxyacetone phosphotransferase, EC 2.7.1.121
   Dihydroxyacetone + Phosphoenolpyruvate => Dihydroxyacetone phosphate + Pyruvate  (cytosol)
   Genes: k141_31_27

55. Glycerol-3-phosphate dehydrogenase (NADP), EC 1.1.1.94
   Glycerol 3-phosphate + NADP+ <=> Dihydroxyacetone phosphate + H+ + NADPH  (cytosol)
   Genes: k141_108_66

56. Rhamnulose-1-phosphate aldolase, EC 4.1.2.19
   L-Rhamnulose 1-phosphate <=> Dihydroxyacetone phosphate + L-Lactaldehyde  (cytosol)
   Genes: k141_99_26 or k141_99_29

57. D(-)-tartrate dehydratase, EC 4.2.1.81
   D-tartrate => H2O + Oxaloacetate  (cytosol)
   Genes: k141_61_36

58. D-xylonate dehydratase
   D-Xylonate <=> 2-dehydro-3-deoxy-D-arabinonate + H2O  (cytosol)
   Genes: k141_62_28

59. D-fructose 1-phosphate phosphatase
   D-Fructose 1-phosphate + H2O => D-Fructose + Phosphate  (cytosol)
   Genes: k141_111_17 or k141_55_58

60. Beta-fructofuranosidase, EC 3.2.1.26
   H2O + Sucrose 6-phosphate => D-Fructose + D-Glucose 6-phosphate  (cytosol)
   Genes: k141_100_118 or k141_100_123

61. Phosphoglucomutase, EC 5.4.2.2, 5.4.2.5, 5.4.2.8
   D-Glucose 1-phosphate <=> D-Glucose 6-phosphate  (cytosol)
   Genes: k141_108_14 or k141_108_64 or k141_36_120 or k141_52_13 or k141_69_40

62. Glycerol 2-phosphate phosphatase (periplasmic), EC 3.1.3.19
   Glycerol 2-phosphate + H2O => Glycerol + Phosphate  (periplasm)
   Genes: k141_52_27

63. Glycerol-3-phosphatase, EC 3.1.3.2, 3.1.3.21
   Glycerol 3-phosphate + H2O => Glycerol + Phosphate  (cytosol)
   Genes: k141_55_58

64. Galactarate dehydratase, EC 4.2.1.42
   D-Galactarate => 5-Dehydro-4-deoxy-D-glucarate + H2O  (cytosol)
   Genes: k141_36_35

65. 5-dehydro-4-deoxyglucarate aldolase, EC 4.1.2.20
   5-Dehydro-4-deoxy-D-glucarate => 2-Hydroxy-3-oxopropanoate + Pyruvate  (cytosol)

66. Hydroxypyruvate isomerase, EC 5.3.1.22
   Hydroxypyruvate <=> 2-Hydroxy-3-oxopropanoate  (cytosol)

67. A-galactosidase (melibiose), EC 3.2.1.22
   H2O + Melibiose => D-Galactose + D-Glucose  (cytosol)
   Genes: k141_100_166

68. Galactokinase, EC 2.7.1.6
   ATP + D-Galactose <=> ADP + Alpha-D-Galactose 1-phosphate + H+  (cytosol)
   Genes: k141_71_5

69. UDPglucose--hexose-1-phosphate uridylyltransferase, EC 2.7.7.12
   Alpha-D-Galactose 1-phosphate + UDPglucose <=> D-Glucose 1-phosphate + UDPgalactose  (cytosol)

70. Maltodextrin phosphorylase (maltopentaose), EC 2.4.1.1
   Maltopentaose + Phosphate <=> D-Glucose 1-phosphate + Maltotetraose  (cytosol)
   Genes: k141_54_22

71. Maltodextrin phosphorylase (maltohexaose), EC 2.4.1.1
   Maltohexaose + Phosphate <=> D-Glucose 1-phosphate + Maltopentaose  (cytosol)
   Genes: k141_54_22

72. Maltodextrin phosphorylase (maltoheptaose), EC 2.4.1.1
   Maltoheptaose + Phosphate <=> D-Glucose 1-phosphate + Maltohexaose  (cytosol)
   Genes: k141_54_22

73. Amylomaltase (maltohexaose), EC 2.4.1.25
   Maltose + Maltohexaose => D-Glucose + Maltoheptaose  (cytosol)
   Genes: k141_108_48

74. Maltodextrin glucosidase (maltoheptaose), EC 3.2.1.20
   H2O + Maltoheptaose => D-Glucose + Maltohexaose  (cytosol)
   Genes: k141_100_166

75. Maltodextrin glucosidase (maltohexaose), EC 3.2.1.20
   H2O + Maltohexaose => D-Glucose + Maltopentaose  (cytosol)
   Genes: k141_100_166

76. Amylomaltase (maltopentaose), EC 2.4.1.25
   Maltose + Maltopentaose => D-Glucose + Maltohexaose  (cytosol)
   Genes: k141_108_48

77. Maltooligosyltrehalose synthase (maltohexaose)
   Maltohexaose => Maltotetraosyltrehalose  (cytosol)

78. Maltooligosyltrehalose trehalohydrolase (maltotetraosyltrehalose)
   H2O + Maltotetraosyltrehalose => Maltotetraose + Trehalose  (cytosol)
   Genes: k141_70_28

79. Amylomaltase (maltotetraose), EC 2.4.1.25
   Maltose + Maltotetraose => D-Glucose + Maltopentaose  (cytosol)
   Genes: k141_108_48

80. Maltodextrin glucosidase (maltopentaose), EC 3.2.1.20, 3.2.1.74
   H2O + Maltopentaose => D-Glucose + Maltotetraose  (cytosol)
   Genes: k141_100_166

81. Maltodextrin glucosidase (maltotetraose)
   H2O + Maltotetraose => D-Glucose + Maltotriose  (cytosol)
   Genes: k141_100_166

82. Amylomaltase (maltotriose), EC 2.4.1.25
   Maltose + Maltotriose => D-Glucose + Maltotetraose  (cytosol)
   Genes: k141_108_48

83. Maltodextrin glucosidase (maltotriose), EC 3.2.1.20
   H2O + Maltotriose => D-Glucose + Maltose  (cytosol)
   Genes: k141_100_166

84. Maltose trehalose isomerase, EC 5.4.99.16
   Trehalose <=> Maltose  (cytosol)
   Genes: k141_100_166

85. Maltooligosyltrehalose synthase (maltopentaose)
   Maltopentaose => Maltotriosyltrehalose  (cytosol)

86. Maltooligosyltrehalose trehalohydrolase (maltotriosyltrehalose)
   H2O + Maltotriosyltrehalose => Maltotriose + Trehalose  (cytosol)
   Genes: k141_70_28

87. UDPglucose 4-epimerase, EC 5.1.3.2
   UDPglucose <=> UDPgalactose  (cytosol)
   Genes: k141_37_9 or k141_74_6 or k141_90_60

88. Galactitol-1-phosphate dehydrogenase, EC 1.1.1.251
   Galactitol 1-phosphate + NAD+ <=> H+ + NADH + D-Tagatose 6-phosphate  (cytosol)

89. Phosphofructokinase, EC 2.7.1.11, 2.7.1.144, 2.7.1.56
   ATP + D-Tagatose 6-phosphate => ADP + H+ + D-Tagatose 1,6-biphosphate  (cytosol)
   Genes: k141_111_14 or k141_62_16

90. Glycine transaminase, EC 2.6.1.4, 2.6.1.44
   L-Glutamate + Glyoxylate => 2-Oxoglutarate + Glycine  (cytosol)
   Genes: k141_95_19

91. Glucuronate isomerase (D-galacturonate), EC 5.3.1.12
   D-Galacturonate <=> D-Tagaturonate  (cytosol)
   Genes: k141_42_97

92. Tagaturonate reductase, EC 1.1.1.58
   D-Altronate + NAD+ <=> H+ + NADH + D-Tagaturonate  (cytosol)
   Genes: k141_42_99

93. Hydroxypyruvate reductase (NADH), EC 1.1.1.26, 1.1.1.29, 1.1.1.81
   H+ + Hydroxypyruvate + NADH => (R)-Glycerate + NAD+  (cytosol)
   Genes: k141_43_55 or k141_52_58 or k141_91_103

94. Hydroxypyruvate reductase (NADPH), EC 1.1.1.79, 1.1.1.81
   H+ + Hydroxypyruvate + NADPH => (R)-Glycerate + NADP+  (cytosol)
   Genes: k141_43_55 or k141_91_103

95. Ketoinositol reductase
   2-Inosose + H+ + NADPH => Myo-Inositol + NADP+  (cytosol)
   Genes: k141_48_16

96. B-galactosidase, EC 3.2.1.108, 3.2.1.23
   H2O + Lactose => D-Galactose + D-Glucose  (cytosol)
   Genes: k141_36_116 or k141_52_2 or k141_70_39 or k141_78_33

97. B-galactosidase, EC 3.2.1.108, 3.2.1.23
   H2O + Lactose => D-Galactose + D-Glucose  (periplasm)
   Genes: k141_15_8 or k141_78_33

98. Lyxose isomerase, EC 5.3.1.-
   L-Lyxose => L-Xylulose  (cytosol)
   Genes: k141_99_27

99. L-xylulokinase, EC 2.7.1.53
   ATP + L-Xylulose => ADP + H+ + L-Xylulose 5-phosphate  (cytosol)

100. L-xylulose 5-phosphate 3-epimerase, EC 5.-.-.-, 5.1.3.22
   L-Xylulose 5-phosphate => L-Ribulose 5-phosphate  (cytosol)

101. L-ribulose-phosphate 4-epimerase, EC 5.1.3.4
   L-Ribulose 5-phosphate <=> D-Xylulose 5-phosphate  (cytosol)
   Genes: k141_52_17

102. Malate decarboxylating oxidoreductase (decarboxylating), EC 1.1.1.83
   D-Malate + NAD+ => CO2 + NADH + Pyruvate  (cytosol)
   Genes: k141_10_7

103. Mannonate oxidoreductase, EC 1.1.1.57
   D-Mannonate + NAD+ <=> D-Fructuronate + H+ + NADH  (cytosol)

104. Glucuronate isomerase (D-glucuronate), EC 5.3.1.12
   D-Glucuronate <=> D-Fructuronate  (cytosol)
   Genes: k141_42_97

105. 1-O-Methyl-Beta-D-glucuronidase
   H2O + 1-O-methyl-Beta-D-glucuronate => D-Glucuronate + Methanol  (cytosol)
   Genes: k141_99_37

106. Alcohol dehydrogenase (methanol), EC 1.1.1.244
   Methanol + NAD+ <=> Formaldehyde + H+ + NADH  (cytosol)
   Genes: k141_99_30

107. D-mannonate hydrolyase, EC 4.2.1.8
   D-Mannonate => 2-Dehydro-3-deoxy-D-gluconate + H2O  (cytosol)
   Genes: k141_104_33 or k141_21_19

108. 2-Oxobutanoate formate lyase, EC 2.3.1.54
   2-Oxobutanoate + CoA => Formate + Propanoyl-CoA  (cytosol)
   Genes: k141_76_31 or k141_76_32 or (k141_76_31 and k141_76_32)

109. Phosphoglycolate phosphatase, EC 3.1.3.18
   2-Phosphoglycolate + H2O => Glycolate + Phosphate  (cytosol)
   Genes: k141_100_36 or k141_108_14 or k141_35_15

110. Phosphomannomutase, EC 5.4.2.8
   D-Mannose 1-phosphate <=> D-Mannose 6-phosphate  (cytosol)
   Genes: k141_36_120 or k141_52_13

111. Mannose 6-phosphate phosphatase
   H2O + D-Mannose 6-phosphate => D-Mannose + Phosphate  (cytosol)
   Genes: k141_111_17 or k141_55_58

112. Hexokinase (D-mannose:ATP), EC 2.7.1.1, 2.7.1.7
   ATP + D-Mannose => ADP + H+ + D-Mannose 6-phosphate  (cytosol)
   Genes: k141_52_74 or k141_61_53

113. Propane-1,2-diol:NADP+ 1-oxidoreductase, EC 1.1.1
   H+ + D-Lactaldehyde + NADPH => (R)-Propane-1,2-diol + NADP+  (cytosol)
   Genes: k141_42_15

114. Phosphopentomutase, EC 5.4.2.2, 5.4.2.7
   Alpha-D-Ribose 1-phosphate <=> Alpha-D-Ribose 5-phosphate  (cytosol)
   Genes: k141_36_120 or k141_52_13

115. Ribose 5-phosphate phosphatase
   H2O + Alpha-D-Ribose 5-phosphate => Phosphate + D-Ribose  (cytosol)
   Genes: k141_111_17 or k141_55_58

116. Ribokinase, EC 2.7.1.15
   ATP + D-Ribose => ADP + H+ + Alpha-D-Ribose 5-phosphate  (cytosol)
   Genes: k141_100_125

117. Ribose 5-phosphate phosphatase
   H2O + Alpha-D-Ribose 5-phosphate => Phosphate + D-Ribose  (periplasm)
   Genes: k141_52_27

118. L-rhamnose isomerase, EC 5.3.1.14
   L-Rhamnose <=> L-Rhamnulose  (cytosol)
   Genes: k141_99_27

119. Rhamnulokinase, EC 2.7.1.5
   ATP + L-Rhamnulose => ADP + H+ + L-Rhamnulose 1-phosphate  (cytosol)
   Genes: k141_99_26

120. Sucrose hydrolyzing enzyme, EC 2.4.1.10, 2.4.1.4, 2.4.1.9, 3.2.1.10, 3.2.1.20, 3.2.1.26, 3.2.1.48
   H2O + Sucrose => D-Fructose + D-Glucose  (cytosol)
   Genes: k141_100_118

121. Trehalose-6-phosphate hydrolase, EC 3.2.1.122, 3.2.1.93
   H2O + Alpha,alpha'-Trehalose 6-phosphate => D-Glucose 6-phosphate + D-Glucose  (cytosol)
   Genes: k141_100_166 or k141_48_8 or k141_69_76 or k141_70_28

122. UDPglucose pyrophosphohydrolase, EC 3.6.1.45, 3.6.1.8, 3.6.1.9
   H2O + UDPglucose => D-Glucose 1-phosphate + 2 H+ + UMP  (periplasm)
   Genes: k141_17_23

123. Acyl-CoA dehydrogenase (pentanoyl-CoA)
   FAD + Pentanoyl-CoA <=> FADH2 + Pent-2-enoyl-CoA  (cytosol)
   Genes: k141_10_31

124. Xylose isomerase, EC 5.3.1.5
   D-Xylose <=> D-Xylulose  (cytosol)
   Genes: k141_42_44

125. Xylulokinase, EC 2.7.1.17
   ATP + D-Xylulose => ADP + H+ + D-Xylulose 5-phosphate  (cytosol)
   Genes: k141_42_43

126. Phenylacetate-CoA ligase, EC 6.2.1.30
   ATP + CoA + Phenylacetic acid => AMP + Phenylacetyl-CoA + Diphosphate  (cytosol)
   Genes: k141_90_85

127. Phenylacetyl-CoA thioesterase
   H2O + Phenylacetyl-CoA => CoA + H+ + Phenylacetic acid  (cytosol)

Genes: k141_76_100, k141_66_28, k141_43_55, k141_91_103, k141_85_5, k141_100_166, k141_69_75, k141_99_13, k141_15_19, k141_71_37, k141_99_30, k141_67_12, k141_21_18, k141_76_65, k141_103_2, k141_52_27, k141_57_4, k141_72_23, k141_36_35, k141_108_48, k141_52_33, k141_52_74, k141_61_53, k141_37_10, k141_53_12, k141_53_19, k141_66_37, k141_36_33, k141_31_27, k141_42_15, k141_100_125, k141_21_45, k141_61_36, k141_62_28, k141_111_17, k141_55_58, k141_100_118, k141_100_123, k141_108_66, k141_108_27, k141_71_5, k141_95_19, k141_42_97, k141_45_171, k141_52_58, k141_48_16, k141_36_116, k141_52_2, k141_70_39, k141_78_33, k141_15_8, k141_99_27, k141_10_7, k141_45_2, k141_71_2, k141_88_35, k141_67_14, k141_62_20, k141_99_37, k141_62_22, k141_54_22, k141_48_12, k141_48_13, k141_108_83, k141_108_82, k141_104_33, k141_21_19, k141_70_28, k141_76_31, k141_76_32, k141_40_11, k141_90_85, k141_111_14, k141_62_16, k141_100_36, k141_108_14, k141_35_15, k141_108_64, k141_36_120, k141_52_13, k141_69_40, k141_72_22, k141_72_21, k141_78_12, k141_52_17, k141_99_26, k141_99_29, k141_42_99, k141_48_7, k141_48_8, k141_69_76, k141_37_9, k141_74_6, k141_90_60, k141_17_23, k141_10_31, k141_42_44, k141_42_43

Subsystem: Alternate Carbon Metabolism